# 2-Acyl-sn-glycero-3-phosphoglycerol (N-C18:0) metabolism (SMP0698867)

Organism: Providencia rustigianii DSM 4541
Category: Metabolite Pathway / Metabolic
Propagated by homology from SMP0653541

## Summary
The metabolism of 1-Acyl-sn-glycero-3-phosphoethanolamine compounds represents a tightly coordinated sequence of biosynthetic and degradative processes that connect lipid metabolism with central carbon pathways such as glycolysis. The pathway typically begins with the formation of glycerol 3-phosphate, generated through the NADPH-dependent reduction of dihydroxyacetone phosphate (DHAP) by glycerol-3-phosphate dehydrogenase, linking the lipid pathway to glycolytic intermediates. This glycerol 3-phosphate then serves as a foundational scaffold for phospholipid biosynthesis. In the first acylation step, glycerol-3-phosphate acyltransferase transfers an acyl group from a corresponding acyl-CoA (such as lauroyl-, myristoyl-, or palmitoyl-CoA) to the sn-1 position, producing a lysophosphatidic acid (LysoPA) species. A second acyl chain, typically unsaturated, is added at the sn-2 position by 1-acylglycerol-3-phosphate O-acyltransferase, forming a fully acylated phosphatidic acid (PA). This PA is then activated by CDP-diglyceride synthetase using cytidine triphosphate (CTP) to yield CDP-diacylglycerol (CDP-DG), a key intermediate in the biosynthesis of phospholipids. Through the action of phosphatidylserine synthase, L-serine is incorporated to form phosphatidylserine (PS), which is subsequently decarboxylated by phosphatidylserine decarboxylase to produce phosphatidylethanolamine (PE). This PE can then undergo N-acylation of its ethanolamine headgroup, catalyzed by phospholipase A1, which transfers an additional acyl group (often saturated) from an acyl-CoA to form 1-Acyl-sn-glycero-3-phosphoethanolamine (N-acyl-PE). At this point, the N-acyl-PE molecule may function as a membrane-associated signaling or structural lipid. However, it can also be routed back into central metabolism. Glycerophosphoryl diester phosphodiesterase hydrolyzes the compound to yield 1-acyl-sn-glycerol 3-phosphate, ethanolamine, and a proton. The liberated ethanolamine is further catabolized by ethanolamine ammonia-lyase, which converts it into acetaldehyde and ammonia. Acetaldehyde is then oxidized by acetaldehyde dehydrogenase in the presence of NAD⁺ and Coenzyme A to form acetyl-CoA, a core metabolic intermediate that feeds directly into the TCA cycle or glycolysis via the acetyl-CoA.